A KEGG organism pathway
Organism: Lactococcus lactis subsp. cremoris UC509.9 (Prokaryotes > Bacteria > Bacilli > Lactococcus)
The steps and any description are KEGG's general ones. This genome's genes are matched to them by orthology.

## Genes
ddl (uc509_0359): D-alanine--D-alanine ligase [K01921; EC 6.3.2.4]
alr (uc509_0873): alanine racemase [K01775; EC 5.1.1.1]
murF (uc509_0360): UDP-N-acetylmuramoylalanyl-D-glutamyl-2,6-diaminopimelate--D-alanyl-D-alanine ligase [K01929; EC 6.3.2.10]
mraY (uc509_0900): phospho-N-acetylmuramoyl-pentapeptide-transferase [K01000; EC 2.7.8.13]
murG (uc509_1535): UDP-N-acetylglucosamine--N-acetylmuramyl-(pentapeptide) pyrophosphoryl-undecaprenol N-acetylglucosamine transferase [K02563; EC 2.4.1.227]
dacB (uc509_0992): D-alanyl-D-alanine metallocarboxypeptidase [K07260; EC 3.4.17.14]

Name of this pathway: Vancomycin resistance - Lactococcus lactis subsp. cremoris UC509.9
KEGG pathway lli01502
Class: Human Diseases > Drug resistance: antimicrobial

Vancomycin (VCM) is a glycopeptide antibiotic agent that inhibits the synthesis of peptidolgycan in the production of bacterial cell walls. It is active in most Gram-positive bacteria and acts by binding to the D-Ala-D-Ala C-terminus of pentapeptide, thus blocking the addition of subunits to the peptidoglycan backbone. The resistance to VCM was first described among enterococci in the late 1980s in Europe. Subsequently, vancomycin-resistant enteococci (VRE) have been observed in many countries. The genes encoding resistance are carried on plasmids that can tranfer themselves from cell to cell and on tranponsons that can jump from plamids to the chromosome. Up to now, at least six resistance operon types are characterized, namely VanA, VanB, VanC, VanD, VanE and VanG. The VanA and VanB operons are detected on plasmids or in the chromosome, whereas the rest are found in the chromosome. In addition, Streptomyces, which is non-pathogenic, non-glycopeptide-producing actinomycete, also shows high-level resistance to VCM. In Streptomyces, novel genes (vanK and vanJ) are characterized with no counterparts found in the resistance clusters of pathogenic bacteria. The expression of vancomycin resistance pathway is induced by the VanS-VanR two component system, and D-Ala-D-Lac or D-Ala-D-Ser dipsipeptides are formed in place of D-Ala-D-Ala dipeptide. Thus, VCM cannot bind to pentadepsipeptide[D-Lac] or pentadepsipeptide[D-Ser]. The D-Ala-D-Lac variation shows high levels of resistance to VCM, especially in VanA type, wheras the D-Ala-D-Ser variation shows low levels of resistance. The modified pepidoglycan can interact with cross-linking enzymes (PBPs), thus cell wall is successfully formed.
